Iron uptake and metabolism in an organism or community that the file does not name
Subsystem of SRR9220353.asm1 (Gibbons-Lab/2021_microbiome_course_data), a genome-scale metabolic model of an organism or community that the file does not name. It holds 11 reactions and 10 genes.
The model file names no subsystems; reactions are grouped by the subsystem or pathway that their identifiers have in BiGG, VMH, KEGG or MetaCyc, so a group may be only a fragment of its pathway.

1. Carboxymycobactin transport via ton system  extracellular
   Iron(III) chelated carboxymycobactin T (R=8 carbon, final carbon is carboxyl group) [extracellular space] + H+ [periplasm] → Iron(III) chelated carboxymycobactin T (R=8 carbon, final carbon is carboxyl group) [periplasm] + H+ [cytosol]
   Genes: k141_161_45 and k141_51_263 and k141_51_264

2. Carboxymycobactin transport via ABC system  periplasm
   ATP [cytosol] + Iron(III) chelated carboxymycobactin T (R=8 carbon, final carbon is carboxyl group) [periplasm] + H2O [cytosol] → ADP [cytosol] + Iron(III) chelated carboxymycobactin T (R=8 carbon, final carbon is carboxyl group) [cytosol] + H+ [cytosol] + Phosphate [cytosol]
   Genes: k141_161_46 or (k141_111_335 and k141_111_336)

3. Carboxymycobactin secretion  to periplasm
   Carboxymycobactin T (R=8 carbon, final carbon is carboxyl group) [cytosol] + H+ [periplasm] → Carboxymycobactin T (R=8 carbon, final carbon is carboxyl group) [periplasm] + H+ [cytosol]

4. Carboxymycobactin secretion  to extracellular
   Carboxymycobactin T (R=8 carbon, final carbon is carboxyl group) [periplasm] + H+ [periplasm] → Carboxymycobactin T (R=8 carbon, final carbon is carboxyl group) [extracellular space] + H+ [cytosol]

5. Iron transport from ferric dicitrate via ABC system  periplasm
   ATP [cytosol] + Fe(III)dicitrate [periplasm] + H2O [cytosol] → ADP [cytosol] + Fe(III)dicitrate [cytosol] + H+ [cytosol] + Phosphate [cytosol]
   Genes: k141_161_46 or (k141_111_335 and k141_111_336)

6. Ferric dicitrate chelation
   2 Citrate + Iron (Fe3+) ⇌ Fe(III)dicitrate  (cytosol)
   Genes: none (spontaneous)

7. Ferric dicitrate reductase  fmn
   2 Fe(III)dicitrate + Reduced FMN → 4 Citrate + 2 Fe2+ + FMN C17H19N4O9P + 2 H+  (cytosol)
   Genes: k141_61_70

8. Ferrypioverdine  Pputida specific  Ton dependent transport
   Ferrypyoverdine P putida KT2440 specific [extracellular space] + H+ [periplasm] → Ferrypyoverdine P putida KT2440 specific [periplasm] + H+ [cytosol]
   Genes: k141_111_469 and k141_51_263 and k141_51_264

9. Ferrypyoverdine  dissociation reduction  Pputida specific
   2 Ferrypyoverdine P putida KT2440 specific + Reduced pyrroloquinoline-quinone ⇌ 2 Fe2+ + 2 H+ + Pyrroloquinoline-quinone + 2 Pyoverdine P putida specific  (periplasm)

10. Pyoverdine export system
   ATP [cytosol] + H2O [cytosol] + Pyoverdine P putida specific [periplasm] → ADP [cytosol] + H+ [cytosol] + Phosphate [cytosol] + Pyoverdine P putida specific [extracellular space]
   Genes: k141_111_128 and k141_111_727

11. Ferripyoverdine complex formation  P putida KT2440 specific
   Iron (Fe3+) + Pyoverdine P putida specific ⇌ Ferrypyoverdine P putida KT2440 specific  (extracellular space)
   Genes: none (spontaneous)